A KEGG organism pathway
Organism: Amycolatopsis sp. AA4 (Prokaryotes > Bacteria > Actinomycetota > Amycolatopsis)
Genes are placed on KEGG's reference pathway by orthology. The organism may not use every step.

[Reactions]
* L-Asparagine => L-Aspartate. L-Asparagine + H2O <=> L-Aspartate + Ammonia (R00485, EC 3.5.1.1). Catalysed by L-asparaginase: CU254_07065.
* 3-Cyano-L-alanine => gamma-Glutamyl-beta-cyanoalanine. 3-Cyano-L-alanine + L-Glutamate <=> gamma-Glutamyl-beta-cyanoalanine + H2O (R03970, EC 2.3.2.2). Catalysed by gamma-glutamyltranspeptidase / glutathione hydrolase: CU254_15125, ggt (CU254_20580), CU254_26110.
* 3-Aminopropiononitrile => gamma-Glutamyl-beta-aminopropiononitrile. 3-Aminopropiononitrile + L-Glutamate <=> gamma-Glutamyl-beta-aminopropiononitrile + H2O (R03971, EC 2.3.2.2). Catalysed by gamma-glutamyltranspeptidase / glutathione hydrolase: CU254_15125, ggt, CU254_26110.
* Dhurrin => (S)-4-Hydroxymandelonitrile. Dhurrin + H2O <=> (S)-4-Hydroxymandelonitrile + beta-D-Glucose (R10035, EC 3.2.1.21). Catalysed by beta-glucosidase: CU254_21010, CU254_17175; beta-glucosidase: CU254_23070, CU254_33240, CU254_39745.
* Glycine <=> L-Serine. 5,10-Methylenetetrahydrofolate + Glycine + H2O <=> Tetrahydrofolate + L-Serine (R00945, EC 2.1.2.1). Catalysed by glycine hydroxymethyltransferase: CU254_07400, glyA (CU254_36440).
* Prunasin => Mandelonitrile. Prunasin + H2O <=> Mandelonitrile + D-Glucose (R02558, EC 3.2.1.21). Catalysed by beta-glucosidase: CU254_21010, CU254_17175; beta-glucosidase: CU254_23070, CU254_33240, CU254_39745.
* Amygdalin => Prunasin. Prunasin + D-Glucose <=> Amygdalin + H2O (R02985, EC 3.2.1.21). Catalysed by beta-glucosidase: CU254_21010, CU254_17175; beta-glucosidase: CU254_23070, CU254_33240, CU254_39745.
* Lotaustralin => (2R)-2-Hydroxy-2-methylbutanenitrile. Lotaustralin + H2O <=> (2R)-2-Hydroxy-2-methylbutanenitrile + beta-D-Glucose (R10039, EC 3.2.1.21). Catalysed by beta-glucosidase: CU254_21010, CU254_17175; beta-glucosidase: CU254_23070, CU254_33240, CU254_39745.
* Linamarin => Acetone cyanohydrin. Linamarin + H2O <=> Acetone cyanohydrin + beta-D-Glucose (R10040, EC 3.2.1.21). Catalysed by beta-glucosidase: CU254_21010, CU254_17175; beta-glucosidase: CU254_23070, CU254_33240, CU254_39745.

The pathway described above: Cyanoamino acid metabolism - Amycolatopsis sp. AA4
KEGG pathway amyc00460
Class: Metabolism > Metabolism of other amino acids
